# Cardiolipin Biosynthesis CL(a-15:0/17:0/i-17:0/i-17:0) (SMP0665069)

Organism: Rattus norvegicus
Category: Metabolite Pathway / Metabolic
Propagated by homology from SMP0224557

## Summary
Cardiolipin (CL) is an important component of the inner mitochondrial membrane where it constitutes about 20% of the total lipid composition. It is essential for the optimal function of numerous enzymes that are involved in mitochondrial energy metabolism (Wikipedia). Cardiolipin biosynthesis occurs mainly in the mitochondria, but there also exists an alternative synthesis route for CDP-diacylglycerol that takes place in the endoplasmic reticulum. This second route may supplement this pathway. All membrane-localized enzymes are coloured dark green in the image. First, dihydroxyacetone phosphate (or glycerone phosphate) from glycolysis is used by the cytosolic enzyme glycerol-3-phosphate dehydrogenase [NAD(+)] to synthesize sn-glycerol 3-phosphate. Second, the mitochondrial outer membrane enzyme glycerol-3-phosphate acyltransferase esterifies an acyl-group to the sn-1 position of sn-glycerol 3-phosphate to form 1-acyl-sn-glycerol 3-phosphate (lysophosphatidic acid or LPA). Third, the enzyme 1-acyl-sn-glycerol-3-phosphate acyltransferase converts LPA into phosphatidic acid (PA or 1,2-diacyl-sn-glycerol 3-phosphate) by esterifying an acyl-group to the sn-2 position of the glycerol backbone. PA is then transferred to the inner mitochondrial membrane to continue cardiolipin synthesis. Fourth, magnesium-dependent phosphatidate cytidylyltransferase catalyzes the conversion of PA into CDP-diacylglycerol. Fifth, CDP-diacylglycerol--glycerol-3-phosphate 3-phosphatidyltransferase synthesizes phosphatidylglycerophosphate (PGP). Sixth, phosphatidylglycerophosphatase and protein-tyrosine phosphatase dephosphorylates PGP to form phosphatidylglycerol (PG). Last, cardiolipin synthase catalyzes the synthesis of cardiolipin by transferring a phosphatidyl group from a second CDP-diacylglycerol to PG. It requires a divalent metal cation cofactor.

## References
PMID 15057822, PMID 22673903, PMID 15489334, PMID 15632090